One subsystem of KBase model GCF_000484535.1, a genome-scale metabolic model of Gloeobacter kilaueensis JS1: 7 reactions and 3 genes.
The model file names no subsystems; reactions are grouped by the subsystem or pathway that their identifiers have in BiGG, VMH, KEGG or MetaCyc, so a group may be only a fragment of its pathway.

1. Undecaprenyl-diphosphate phosphohydrolase, EC 3.6.1.27
   H2O + Bactoprenyl diphosphate => Phosphate + 2 H+ + Undecaprenylphosphate  (cytosol)

2. UDPMurAc(oyl-L-Ala-D-gamma-Glu-L-Lys-D-Ala-D-Ala):undecaprenyl-phosphate phospho-N-acetylmuramoyl-pentapeptide-transferase, EC 2.7.8.13
   Undecaprenylphosphate + UDPMurAc(oyl-L-Ala-D-gamma-Glu-L-Lys-D-Ala-D-Ala) <=> UMP + MurAc(oyl-L-Ala-D-gamma-Glu-L-Lys-D-Ala-D-Ala)-diphospho- undecaprenol  (cytosol)
   Genes: GKIL_RS13900

3. UDP-N-acetylmuramoyl-L-alanyl-gamma-D-glutamyl-meso-2,6-diaminopimeloyl-D-alanyl-D-alanine:undecaprenyl-phosphate phospho-N-acetylmuramoyl-pentapeptide-transferase, EC 2.7.8.13
   Undecaprenylphosphate + UDP-N-acetylmuramoyl-L-alanyl-D-glutamyl-6-carboxy-L-lysyl-D-alanyl- D-alanine <=> UMP + Undecaprenyl-diphospho-N-acetylmuramoyl-L-alanyl-D-glutamyl-meso-2-6-diaminopimeloyl-D-alanyl-D-alanine  (cytosol)
   Genes: GKIL_RS13900

4. UDP-N-acetyl-D-glucosamine:undecaprenyl-diphospho-N-acetylmuramoyl-L-alanyl-gamma-D-glutamyl-meso-2,6-diaminopimeloyl-D-alanyl-D-alanine 4-beta-N-acetylglucosaminlytransferase, EC 2.4.1.227
   UDP-N-acetylglucosamine + Undecaprenyl-diphospho-N-acetylmuramoyl-L-alanyl-D-glutamyl-meso-2-6-diaminopimeloyl-D-alanyl-D-alanine <=> UDP + Undecaprenyl-diphospho-N-acetylmuramoyl--N-acetylglucosamine-L-ala-D-glu-meso-2-6-diaminopimeloyl-D-ala-D-ala  (cytosol)
   Genes: GKIL_RS09590

5. Undecaprenyl-diphospho-N-acetylmuramoyl-(N-acetylglucosamine)-, EC 6.3.1.2
   ATP + NH3 + Undecaprenyl-diphospho-N-acetylmuramoyl--N-acetylglucosamine-L-ala-D-glu-meso-2-6-diaminopimeloyl-D-ala-D-ala => ADP + Phosphate + H+ + Undecaprenyl-diphospho-N-acetylmuramoyl-(N-acetylglucosamine)-L-alanyl-D-glutaminyl-meso-2,6-diaminopimeloyl-D-alanyl-D-alanine  (cytosol)
   Genes: GKIL_RS07060

6. UDP-N-acetyl-D-glucosamine:N-acetyl-alpha-D-muramyl(oyl-L-Ala-gamma-D-Glu-L-Lys-D-Ala-D-Ala)-diphosphoundecaprenol 4-beta-N-acetylglucosaminlytransferase, EC 2.4.1.227
   UDP-N-acetylglucosamine + MurAc(oyl-L-Ala-D-gamma-Glu-L-Lys-D-Ala-D-Ala)-diphospho- undecaprenol <=> UDP + Undecaprenyl-diphospho-N-acetylmuramoyl-(N-acetylglucosamine)-L-alanyl-gamma-D-glutamyl-L-lysyl-D-alanyl-D-alanine  (cytosol)
   Genes: GKIL_RS09590

7. Undecaprenyl-diphospho-N-acetylmuramoyl-(N-acetylglucosamine)-L-alanyl-gamma-D-glutamyl-L-lysyl-D-alanyl-D-alanine:ammonia ligase (ADP-forming), EC 6.3.5.-
   ATP + NH3 + Undecaprenyl-diphospho-N-acetylmuramoyl-(N-acetylglucosamine)-L-alanyl-gamma-D-glutamyl-L-lysyl-D-alanyl-D-alanine => ADP + Phosphate + H+ + Undecaprenyl-diphospho-N-acetylmuramoyl-(N-acetylglucosamine)-L-alanyl-D-isoglutaminyl-L-lysyl-D-alanyl-D-alanine  (cytosol)
   Genes: GKIL_RS07060

Genes: GKIL_RS09590, GKIL_RS13900, GKIL_RS07060

Subsystem: Peptidoglycan biosynthesis